AGORA2 Escherichia coli MP020980 2: Fatty acid oxidation
Organism: Escherichia coli MP020980 2
22 reactions and 23 genes.

1. acetyl-CoA C-acyltransferase (butanoyl-CoA) (r), EC 2.3.1.16
   Acetyl-CoA + Butanoyl-CoA <=> 3-Oxohexanoyl-CoA + CoA  (cytosol)
   Genes: (ECMP0209802_RS10740 or ECMP0209802_RS11275 or ECMP0209802_RS03255 or WP_000438743.1 or WP_000531953.1) or (WP_000786517.1 or ECMP0209802_RS11275 or ECMP0209802_RS03255 or ECMP0209802_RS10740 or WP_000656045.1 or ECMP0209802_RS08305 or WP_001206184.1)

2. acetyl-CoA C-acyltransferase (hexanoyl-CoA) (r), EC 2.3.1.16
   Acetyl-CoA + Hexanoyl-CoA (n-C6:0CoA) <=> 3-Oxooctanoyl-CoA + CoA  (cytosol)
   Genes: ECMP0209802_RS10740 or WP_000531953.1 or WP_000438743.1 or ECMP0209802_RS03255 or ECMP0209802_RS11275

3. acetyl-CoA C-acyltransferase (octanoyl-CoA) (r), EC 2.3.1.16
   Acetyl-CoA + Octanoyl-CoA (n-C8:0CoA) <=> 3-Oxodecanoyl-CoA + CoA  (cytosol)
   Genes: WP_000438743.1 or ECMP0209802_RS03255 or ECMP0209802_RS11275 or WP_000531953.1 or ECMP0209802_RS10740

4. acetyl-CoA C-acyltransferase (decanoyl-CoA) (r), EC 2.3.1.16
   Acetyl-CoA + Decanoyl-CoA (n-C10:0CoA) <=> 3-Oxododecanoyl-CoA + CoA  (cytosol)
   Genes: WP_000438743.1 or ECMP0209802_RS03255 or ECMP0209802_RS11275 or WP_000531953.1 or ECMP0209802_RS10740

5. acetyl-CoA C-acyltransferase (dodecanoyl-CoA) (r), EC 2.3.1.16
   Acetyl-CoA + Dodecanoyl-CoA (n-C12:0CoA) <=> 3-Oxotetradecanoyl-CoA + CoA  (cytosol)
   Genes: WP_000438743.1 or ECMP0209802_RS03255 or ECMP0209802_RS11275 or WP_000531953.1 or ECMP0209802_RS10740

6. acetyl-CoA C-acyltransferase (tetradecanoyl-CoA) (r), EC 2.3.1.16
   Acetyl-CoA + Tetradecanoyl-CoA (n-C14:0CoA) <=> 3-oxopalmitoyl-CoA(4-) + CoA  (cytosol)
   Genes: ECMP0209802_RS03255 or ECMP0209802_RS11275 or WP_000438743.1 or WP_000531953.1 or ECMP0209802_RS10740

7. O-Acylcarnitine acylhydrolase
   H2O + O-Acylcarnitine <=> R total + L-Carnitine + H+  (cytosol)
   Genes: ECMP0209802_RS19390 or WP_000815435.1

8. crotonobetainyl-CoA: carnitine CoA transferase, EC 2.8.3.21
   L-Carnitine + crotonobetainyl-CoA <=> L-Carnitinyl-CoA + crotonobetaine  (cytosol)
   Genes: ECMP0209802_RS23125

9. Butyrobetainyl-CoA conversion to crotonobetainyl-CoA
   gamma-butyrobetainyl-CoA + NAD+ <=> crotonobetainyl-CoA + H+ + NADH  (cytosol)

10. Acylcoa Hydrolase, Cis, Cis-11, 14-Eicosadienoyl Coenzyme A
   cis,cis-11,14-eicosadienoyl-CoA + H2O => CoA + Cis,Cis-11,14-Eicosadienoic Acid + H+  (cytosol)
   Genes: ECMP0209802_RS21190 or ECMP0209802_RS11620

11. (13Z,16Z)-Docosadi-13,16-enoyl-CoA hydrolase
   (13Z,16Z)-Docosadi-13,16-enoyl-CoA + H2O <=> CoA + 13,16-Docosadienoic acid + 2 H+  (cytosol)
   Genes: ECMP0209802_RS11620 or ECMP0209802_RS21190

12. fatty-acyl-ACP hydrolase, EC 3.1.2.21
   H2O + Octanoyl-ACP (n-C8:0ACP) => acyl carrier protein + H+ + octanoate (n-C8:0)  (cytosol)
   Genes: ECMP0209802_RS21190 or ECMP0209802_RS11620

13. Acetyl Coenzyme A Acp Transacylase, EC 2.3.1.38
   acyl carrier protein + Acetyl-CoA <=> Acetyl-ACP + CoA  (cytosol)
   Genes: ECMP0209802_RS17350 and ECMP0209802_RS17370

14. fatty-acyl-ACP hydrolase
   Decanoyl-ACP (n-C10:0ACP) + H2O <=> acyl carrier protein + caprate + H+  (cytosol)
   Genes: ECMP0209802_RS11620 or ECMP0209802_RS21190

15. Malonyl Coenzyme A-Acp Transacylase, EC 2.3.1.85
   acyl carrier protein + Malonyl-CoA <=> CoA + Malonyl-[acyl-carrier protein]  (cytosol)
   Genes: ECMP0209802_RS17365

16. (3S)-3-Hydroxyacyl-CoA:NAD+ oxidoreductase
   (S)-3-Hydroxyacyl-CoA + NAD+ <=> 3-Oxoacyl-CoA + H+ + NADH  (cytosol)
   Genes: ECMP0209802_RS10745 or ECMP0209802_RS03250

17. (S)-3-Hydroxybutanoate:2-oxoglutarate oxidoreductase
   (S)-3-Hydroxybutanoate + 2-Oxoglutarate <=> Acetoacetate + (R)-2-Hydroxyglutarate  (cytosol)
   Genes: WP_001755493.1

18. Palmitoyl Coenzyme A Hydrolase, EC 3.1.2.2
   clupanodonyl CoA + H2O => clupanodonic acid + CoA + H+  (cytosol)
   Genes: ECMP0209802_RS21190 or ECMP0209802_RS11620

19. Palmitoyl Coenzyme A Hydrolase, EC 3.1.2.2
   11Z,14Z,17Z-Eicosatrienoyl Coenzyme A + H2O => 11,14,17-Eicosatrienoic acid + CoA + H+  (cytosol)
   Genes: ECMP0209802_RS21190 or ECMP0209802_RS11620

20. Palmitoyl Coenzyme A Hydrolase, EC 3.1.2.2
   adrenyl coenzyme A + H2O => adrenic acid + CoA + H+  (cytosol)
   Genes: ECMP0209802_RS21190 or ECMP0209802_RS11620

21. Palmitoyl-CoA:retinol O-acyltransferase
   O2 + Palmitoyl-CoA (n-C16:0CoA) + All-trans-Retinol => Retinyl Palmitate + CoA + H2O  (cytosol)
   Genes: WP_001402368.1 or ECMP0209802_RS10950

22. (5-Glutamyl)-Peptide:Amino-Acid 5-Glutamyltransferase Arachidonic Acid Metabolism, EC 3.4.19.14
   H2O + leukotriene C4(2-) <=> L-glutamate + Leukotriene D4  (cytosol)
   Genes: WP_000513775.1